EMBL GEMs Desulfovibrio cf magneticus IFRC170: Exchange and demand reactions
Organism: Desulfovibrio cf magneticus IFRC170
132 reactions.

Boundary reactions, extracellular space, both ways: H2O; Meso-2,6-Diaminoheptanedioate; H+; 2-Phosphoglycolate; L-Leucine; 3'-AMP; 3'-cmp; 3'-GMP; 3-Methylbutanoic acid; 3-Oxoadipate; L-alanine-D-glutamate-meso-2,6-diaminoheptanedioate; 3'-UMP; 4-Hydroxy-benzyl alcohol; 4-Hydroxybenzoate; L-Alanine; 4-Hydroxy-L-threonine; Chloride; L-alanine-D-glutamate-meso-2,6-diaminoheptanedioate-D-alanine; L Arabinitol; Acetaldehyde; Acetate; Phosphate; Adenosine; Ammonium; L-Malate; L-Cysteine; D-Alanine; L-Glutamine; L-Threonine; N-Acetyl-D-glucosamine(anhydrous)N-Acetylmuramic acid; Fe3+; L-Lysine; Ornithine; L-Aspartate; Arsenite; Arsenate; Potassium; Beta-Alanine; Methanol; R R 2 3 Butanediol; Butyrate (n-C4:0); Benzoate; Calcium; Cellulose (n=4 repeating units); Citrate; Magnesium; Mn2+; Co2+; Zinc; Succinate; Formate; CO2; Coenzyme A; P-Cresol; Cu2+; Cu+; O2; L-Glutamate; Cytidine; Deoxyadenosine; Decanoate (n-C10:0); Deoxycytidine; D-Lactate; D-Serine; Deoxyuridine; Celluose (n=500 repeating units, beta-1,4 glc); Ethanolamine; Ethanol; H2; Fe2+; D-Fructose; Fumarate; Sn-Glycero-3-phosphoethanolamine; D-Glucuronate; Beta-1,3/1,4-glucan (Barley, n=1500, Glc beta1->3,4 Glc); Beta-1,3/1,4-glucan (Barley, n=6, Glc beta1->3,4 Glc); Beta-1,3/1,4-glucan (Barley, n=4, Glc beta1->3,4 Glc); Glycolate; Glycerol; Guanine; Carbonic acid; Hydrogen sulfide; 4-Hydroxyphenylacetate; Hypoxanthine; Isocitrate; Indole 3 acetaldehyde; L-Isoleucine; Myo-Inositol; L-Lactate; D-Malate; Maltoheptaose; D-Mannose; Two linked disacharide pentapeptide murein units (uncrosslinked, middle of chain); Two disacharide linked murein units, pentapeptide crosslinked tetrapeptide (A2pm->D-ala) (middle of chain); Three disacharide linked murein units (pentapeptide crosslinked tetrapeptide (A2pm->D-ala) tetrapeptide corsslinked tetrapeptide (A2pm->D-ala)) (middle of chain); Two disacharide linked murein units, tetrapeptide corsslinked tetrapeptide (A2pm->D-ala) (middle of chain); Three disacharide linked murein units (tetrapeptide crosslinked tetrapeptide (A2pm->D-ala) & tetrapeptide corsslinked tetrapeptide (A2pm->D-ala)) (middle of chain); Two linked disacharide pentapeptide and tetrapeptide murein units (uncrosslinked, middle of chain); Two linked disacharide tetrapeptide murein units (uncrosslinked, middle of chain); Two linked disacharide tetrapeptide and tripeptide murein units (uncrosslinked, middle of chain); Two linked disacharide pentapeptide and tripeptide murein units (uncrosslinked, middle of chain); Molybdate; Nitrite; Nitrate; Nitric oxide; Oxaloacetate; Undecaprenyl diphosphate galactose-rhamnose-mannose-abequose-acetyl; Octanoate (n-C8:0); Orotate; Phenylacetic acid; Propionate (n-C3:0); 1-Propanol; Pyruvate; Sulfate; Urate; L-Valine; Spermidine; D-Sorbitol; Sulfite; Sulfur; L-tartrate; Thymidine; Thiosulfate; Uracil; Xanthine.

Boundary reactions, cytosol, leaves the system: 2-Octaprenyl-6-hydroxyphenol; 4-Hydroxy-benzyl alcohol; 5'-deoxyribose; Bis-molybdopterin guanine dinucleotide; Heme O; Lipoate (protein bound); Siroheme.